One subsystem of 1122984.13 (emmamglass/PATHGENN), a genome-scale metabolic model of Prevotella intermedia ATCC 25611 = DSM 20706: 15 reactions and 19 genes.
The model file names no subsystems; reactions are grouped by the subsystem or pathway that their identifiers have in BiGG, VMH, KEGG or MetaCyc, so a group may be only a fragment of its pathway.
Gene identifiers with a prefix, such as pit:PIN17_A1252, appear to be sequence matches in KEGG and can belong to other species.

- phosphoserine + 2-Oxoglutarate <=> 3-Phosphonooxypyruvate + L-Glutamate in the cytosol. 3Php Transaminase (EC 2.6.1.52), encoded by pit:PIN17_A1252.
- NAD + 3-Phosphoglycerate <=> NADH + H+ + 3-Phosphonooxypyruvate in the cytosol. Phosphoglycerate Dehydrogenase (EC 1.1.1.95), encoded by pit:PIN17_A1251.
- ATP + L-Aspartate <=> 4-Phospho-L-aspartate + ADP in the cytosol. Aspartate Kinase (EC 2.7.2.4), encoded by pit:PIN17_A1497.
- NADPH + H+ + 4-Phospho-L-aspartate <=> L-Aspartate4-semialdehyde + NADP + Phosphate in the cytosol. Aspartate-Semialdehyde Dehydrogenase (EC 1.2.1.11), encoded by kci:CKCE_0405 or pit:PIN17_A2024.
- Ectoine + H2O <=> (2S)-2-acetamido-4-aminobutanoate in the cytosol. R09800 (EC 3.5.4.44), encoded by rei:IE4771_PB00253 or pci:PCH70_18590.
- H2O + phosphoserine => Phosphate + L-Serine in the cytosol. L-O-Phosphoserine phosphohydrolase (EC 3.1.3.3), encoded by pit:PIN17_A1771.
- L-Serine => NH3 + Pyruvate in the cytosol. L-Serine Ammonia-Lyase (EC 4.2.1.13, 4.3.1.17, 4.3.1.19), encoded by pit:PIN17_0351.
- L-Serine + CDP-diacylglycerol <=> CMP + H+ + ps_BS in the cytosol. Cdp-Diacylglycerol:L-Serine 3-Phosphatidyltransferase (EC 2.7.8.8), encoded by pit:PIN17_A1939.
- L-Serine + Tetrahydrofolate <=> H2O + Glycine + 5-10-Methylenetetrahydrofolate in the cytosol. 5,10-Methylenetetrahydrofolate:glycine hydroxymethyltransferase (EC 2.1.2.1), encoded by pit:PIN17_0073.
- Lipoylprotein + Glycine + H+ <=> S-Aminomethyldihydrolipoylprotein + CO2 in the cytosol. Glycine-Cleavage Complex (Lipoylprotein), Mitochondrial (EC 1.4.4.2), encoded by pit:PIN17_A1428 or pit:PIN17_A1429.
- Tetrahydrofolate + S-Aminomethyldihydrolipoylprotein <=> NH3 + 5-10-Methylenetetrahydrofolate + Dihydrolipolprotein in the cytosol. S-Aminomethyldihydrolipoylprotein:(6S)-Tetrahydrofolate Aminomethyltransferase (Ammonia-Forming) (EC 2.1.2.10), encoded by pit:PIN17_A1426.
- Dihydrolipolprotein + NAD <=> NADH + H+ + Lipoylprotein in the cytosol. dihydrolipoylprotein:NAD+ oxidoreductase (EC 1.8.1.4), encoded by pit:PIN17_A1430.
- Acetyl-CoA + Glycine <=> L-2-Amino-acetoacetate + CoA in the cytosol. Acetyl-Coa:Glycine C-Acetyltransferase (EC 2.3.1.29), encoded by pit:PIN17_A0742 or pmz:HMPREF0659_A7065.
- L-Threonine + NAD <=> NADH + H+ + L-2-Amino-acetoacetate in the cytosol. L-Threonine:NAD+ oxidoreductase (EC 1.1.1.103), encoded by spib:G8759_17270.
- NAD + Glycerate <=> Hydroxypyruvate + NADH + H+ in the cytosol. D-Glycerate Dehydrogenase (EC 1.1.1.26, 1.1.1.29, 1.1.1.81), encoded by pit:PIN17_A1380.

Subsystem: Glycine, serine and threonine metabolism